Biosynthesis of cofactors - Photobacterium profundum (part 2 of 2)
KEGG pathway ppr01240
Organism: Photobacterium profundum (Prokaryotes > Bacteria > other Gammaproteobacteria > Photobacterium)
The steps and any description are KEGG's general ones. This genome's genes are matched to them by orthology.

[NAD biosynthesis, aspartate => quinolinate => NAD (module M00115, complete in this genome)]
(2) Iminoaspartate => Quinolinate. Quinolinate + 2 H2O + Orthophosphate <=> Iminoaspartate + Glycerone phosphate (R04292, EC 2.5.1.72). Catalysed by quinolinate synthase: PBPRA2547.
(3) Quinolinate => Nicotinate D-ribonucleotide. Nicotinate D-ribonucleotide + Diphosphate + CO2 <=> Quinolinate + 5-Phospho-alpha-D-ribose 1-diphosphate (R03348, EC 2.4.2.19). Catalysed by nicotinate-nucleotide pyrophosphorylase (carboxylating): NADC (PBPRA3199).
(4) Nicotinate D-ribonucleotide => Deamino-NAD+. ATP + Nicotinate D-ribonucleotide <=> Diphosphate + Deamino-NAD+ (R03005, EC 2.7.7.18). Catalysed by nicotinate-nucleotide adenylyltransferase: VVA0411 (PBPRB0912).
(5) Deamino-NAD+ => NAD+. ATP + Deamino-NAD+ + Ammonia <=> AMP + Diphosphate + NAD+ (R00189, EC 6.3.1.5). Catalysed by NAD+ synthase: NADE (PBPRB0911).

[Coenzyme A biosynthesis, pantothenate => CoA (module M00120, complete in this genome)]
(1) Pantothenate => D-4'-Phosphopantothenate. ATP + Pantothenate <=> ADP + D-4'-Phosphopantothenate (R03018, EC 2.7.1.33). Catalysed by type III pantothenate kinase: PA4279 (PBPRA3444).
(2) D-4'-Phosphopantothenate => (R)-4'-Phosphopantothenoyl-L-cysteine. CTP + D-4'-Phosphopantothenate + L-Cysteine <=> CMP + Diphosphate + (R)-4'-Phosphopantothenoyl-L-cysteine (R04231, EC 6.3.2.5). Catalysed by phosphopantothenoylcysteine decarboxylase / phosphopantothenate---cysteine ligase: STM3730 (PBPRA0201).
(3) (R)-4'-Phosphopantothenoyl-L-cysteine => Pantetheine 4'-phosphate. (R)-4'-Phosphopantothenoyl-L-cysteine <=> Pantetheine 4'-phosphate + CO2 (R03269, EC 4.1.1.36). Catalysed by phosphopantothenoylcysteine decarboxylase / phosphopantothenate---cysteine ligase: STM3730.
(4) Pantetheine 4'-phosphate => Dephospho-CoA. ATP + Pantetheine 4'-phosphate <=> Diphosphate + Dephospho-CoA (R03035, EC 2.7.7.3). Catalysed by pantetheine-phosphate adenylyltransferase: PBPRA0208.
(5) Dephospho-CoA => CoA. ATP + Dephospho-CoA <=> ADP + CoA (R00130, EC 2.7.1.24). Catalysed by dephospho-CoA kinase: SF0100 (PBPRA3204).

[Biotin biosynthesis, pimeloyl-ACP/CoA => biotin (module M00123, complete in this genome)]
(1) Pimeloyl-[acyl-carrier protein] => 8-Amino-7-oxononanoate. Pimeloyl-[acyl-carrier protein] + L-Alanine <=> 8-Amino-7-oxononanoate + Acyl-carrier protein + CO2 (R10124, EC 2.3.1.47). Catalysed by 8-amino-7-oxononanoate synthase: Z0995 (PBPRA2328).
(2) New starting compound: Pimeloyl-CoA => 8-Amino-7-oxononanoate. Pimeloyl-CoA + L-Alanine <=> 8-Amino-7-oxononanoate + CoA + CO2 (R03210, EC 2.3.1.47). Catalysed by 8-amino-7-oxononanoate synthase: Z0995.
(3) 8-Amino-7-oxononanoate => 7,8-Diaminononanoate. S-Adenosyl-L-methionine + 8-Amino-7-oxononanoate <=> S-Adenosyl-4-methylthio-2-oxobutanoate + 7,8-Diaminononanoate (R03231, EC 2.6.1.62). Catalysed by adenosylmethionine---8-amino-7-oxononanoate aminotransferase: Z0993 (PBPRA2330).
(4) 7,8-Diaminononanoate => Dethiobiotin. ATP + 7,8-Diaminononanoate + CO2 <=> ADP + Orthophosphate + Dethiobiotin (R03182, EC 6.3.3.3). Catalysed by dethiobiotin synthetase: BIOD (PBPRA2326).
(5) Dethiobiotin => Biotin. Dethiobiotin + Sulfur donor + 2 S-Adenosyl-L-methionine + 2 e- + 2 H+ <=> Biotin + 2 L-Methionine + 2 5'-Deoxyadenosine (R01078, EC 2.8.1.6). Catalysed by biotin synthase: T2093 (PBPRA2329).

[Molybdenum cofactor biosynthesis, GTP => molybdenum cofactor (module M00880, complete in this genome)]
(1) GTP => (8S)-3',8-Cyclo-7,8-dihydroguanosine 5'-triphosphate. GTP + S-Adenosyl-L-methionine + Reduced acceptor <=> (8S)-3',8-Cyclo-7,8-dihydroguanosine 5'-triphosphate + 5'-Deoxyadenosine + L-Methionine + Acceptor (R09394, EC 4.1.99.22). Catalysed by GTP 3',8-cyclase: S0772 (PBPRA1124).
(2) (8S)-3',8-Cyclo-7,8-dihydroguanosine 5'-triphosphate => Precursor Z. (8S)-3',8-Cyclo-7,8-dihydroguanosine 5'-triphosphate + H2O <=> Precursor Z + Diphosphate (R11372, EC 4.6.1.17). Catalysed by cyclic pyranopterin monophosphate synthase: MOAC (PBPRA1125).
(3) Precursor Z => Molybdopterin. Precursor Z + 2 Thiocarboxy-[sulfur-carrier protein] <=> Molybdopterin + 2 Sulfur-carrier protein (R09395, EC 2.8.1.12). Catalysed by molybdopterin synthase catalytic subunit: MOAE (PBPRA1127).
(4) Molybdopterin => Adenylated molybdopterin. ATP + Molybdopterin <=> Diphosphate + Adenylated molybdopterin (R09726, EC 2.7.7.75). Catalysed by molybdopterin adenylyltransferase: STM0008 (PBPRB0639).
(5) Adenylated molybdopterin => Molybdoenzyme molybdenum cofactor. Adenylated molybdopterin + Molybdate <=> Molybdoenzyme molybdenum cofactor + AMP + H2O (R09735, EC 2.10.1.1). Catalysed by molybdopterin molybdotransferase: SO4723 (PBPRA1893), C0912 (PBPRA2010).

[Adenine ribonucleotide biosynthesis, IMP => ADP,ATP (module M00049, complete in this genome)]
(1) IMP => N6-(1,2-Dicarboxyethyl)-AMP. GTP + IMP + L-Aspartate <=> GDP + Orthophosphate + N6-(1,2-Dicarboxyethyl)-AMP (R01135, EC 6.3.4.4). Catalysed by adenylosuccinate synthase: S4600 (PBPRA3345), VVA1235 (PBPRB1785), VV20768 (PBPRB1786).
(2) N6-(1,2-Dicarboxyethyl)-AMP => AMP. N6-(1,2-Dicarboxyethyl)-AMP <=> Fumarate + AMP (R01083, EC 4.3.2.2). Catalysed by adenylosuccinate lyase: T1688 (PBPRA1145).
(3) AMP => ADP. ATP + AMP <=> 2 ADP (R00127, EC 2.7.4.3). Catalysed by adenylate kinase: S0426 (PBPRA1024).
(4) ADP => ATP. ATP + NDP <=> ADP + Nucleoside triphosphate (R00331, EC 2.7.4.6). Catalysed by nucleoside-diphosphate kinase: PLU1372.

[C1-unit interconversion, prokaryotes (module M00140, complete in this genome)]
(1) Tetrahydrofolate => 5,10-Methylenetetrahydrofolate. 5,10-Methylenetetrahydrofolate + Glycine + H2O <=> Tetrahydrofolate + L-Serine (R00945, EC 2.1.2.1). Catalysed by glycine hydroxymethyltransferase: GLYA (PBPRA0795), VVA0693 (PBPRB1322).
(2) 5,10-Methylenetetrahydrofolate <=> 5,10-Methenyltetrahydrofolate. 5,10-Methylenetetrahydrofolate + NADP+ <=> 5,10-Methenyltetrahydrofolate + NADPH (R01220, EC 1.5.1.5). Catalysed by methylenetetrahydrofolate dehydrogenase (NADP+) / methenyltetrahydrofolate cyclohydrolase: C0645 (PBPRA2641).
(3) 5,10-Methenyltetrahydrofolate <=> 10-Formyltetrahydrofolate. 5,10-Methenyltetrahydrofolate + H2O <=> 10-Formyltetrahydrofolate + H+ (R01655, EC 3.5.4.9). Catalysed by methylenetetrahydrofolate dehydrogenase (NADP+) / methenyltetrahydrofolate cyclohydrolase: C0645.
(4) 10-Formyltetrahydrofolate => Tetrahydrofolate. Tetrahydrofolate + Formate + ATP <=> ADP + Orthophosphate + 10-Formyltetrahydrofolate (R00943, EC 6.3.4.3). Catalysed by formate--tetrahydrofolate ligase: FHS (PBPRA2764).

[Lipoic acid biosynthesis, plants and bacteria, octanoyl-ACP => dihydrolipoyl-E2/H (module M00881, complete in this genome)]
(1) Octanoyl-[acp] => [Lipoyl-carrier protein E2]-N6-octanoyl-L-lysine. Octanoyl-[acp] + Lipoyl-carrier protein E2 <=> [Lipoyl-carrier protein E2]-N6-octanoyl-L-lysine + Acyl-carrier protein (R12427, EC 2.3.1.181). Catalysed by lipoyl(octanoyl) transferase: PBPRA2895.
(2) [Lipoyl-carrier protein E2]-N6-octanoyl-L-lysine => Enzyme N6-(dihydrolipoyl)lysine. [Lipoyl-carrier protein E2]-N6-octanoyl-L-lysine + [Fe-S] cluster scaffold protein carrying a [4Fe-4S]2+ cluster + 2 S-Adenosyl-L-methionine + 2 Reduced [2Fe-2S] ferredoxin + 8 H+ <=> Enzyme N6-(dihydrolipoyl)lysine + [Fe-S] cluster scaffold protein + 2 Hydrogen sulfide + 4 Fe2+ + 2 L-Methionine + 2 5'-Deoxyadenosine + 2 Oxidized [2Fe-2S] ferredoxin (R12423, EC 2.8.1.8). Catalysed by lipoyl synthase: SO1161 (PBPRA2896).
(3) From the substrate of step 1: Octanoyl-[acp] => [Glycine cleavage system H]-N6-octanoyl-L-lysine. Octanoyl-[acp] + Glycine cleavage system H <=> [Glycine cleavage system H]-N6-octanoyl-L-lysine + Acyl-carrier protein (R12428, EC 2.3.1.181). Catalysed by lipoyl(octanoyl) transferase: PBPRA2895.
(4) [Glycine cleavage system H]-N6-octanoyl-L-lysine => Dihydrolipoylprotein. [Glycine cleavage system H]-N6-octanoyl-L-lysine + [Fe-S] cluster scaffold protein carrying a [4Fe-4S]2+ cluster + 2 S-Adenosyl-L-methionine + 2 Reduced [2Fe-2S] ferredoxin + 8 H+ <=> Dihydrolipoylprotein + [Fe-S] cluster scaffold protein + 2 Hydrogen sulfide + 4 Fe2+ + 2 L-Methionine + 2 5'-Deoxyadenosine + 2 Oxidized [2Fe-2S] ferredoxin (R12424, EC 2.8.1.8). Catalysed by lipoyl synthase: SO1161.

[Glutathione biosynthesis, glutamate => glutathione (module M00118, complete in this genome)]
(1) L-Glutamate => gamma-L-Glutamyl-L-cysteine. ATP + L-Glutamate + L-Cysteine <=> ADP + Orthophosphate + gamma-L-Glutamyl-L-cysteine (R00894, EC 6.3.2.2). Catalysed by glutamate---cysteine ligase: S2902 (PBPRA3047).
(2) gamma-L-Glutamyl-L-cysteine => Glutathione. ATP + gamma-L-Glutamyl-L-cysteine + Glycine <=> ADP + Orthophosphate + Glutathione (R00497, EC 6.3.2.3). Catalysed by glutathione synthase: PBPRA3138, VVA0031 (PBPRB1479).

[Thiamine biosynthesis, prokaryotes, AIR (+ DXP/tyrosine) => TMP/TPP (module M00127, partly present)]
(1) Sulfur-carrier protein => Adenylyl-[sulfur-carrier protein]. Sulfur-carrier protein + ATP <=> Adenylyl-[sulfur-carrier protein] + Diphosphate (R07459, EC 2.7.7.73). Catalysed by sulfur carrier protein ThiS adenylyltransferase: BP0610 (PBPRA0108).
(2) Adenylyl-[sulfur-carrier protein] => Thiocarboxy-[sulfur-carrier protein]. [Enzyme]-S-sulfanylcysteine + Adenylyl-[sulfur-carrier protein] + Reduced acceptor <=> AMP + Thiocarboxy-[sulfur-carrier protein] + [Enzyme]-cysteine + Acceptor (R07461, EC 2.8.1.4). Catalysed by tRNA uracil 4-sulfurtransferase: PBPRA0810.
(3) New starting compound: L-Tyrosine => Iminoglycine. L-Tyrosine + S-Adenosyl-L-methionine + Reduced acceptor <=> Iminoglycine + 4-Cresol + 5'-Deoxyadenosine + L-Methionine + Acceptor (R10246, EC 4.1.99.19). Catalysed by 2-iminoacetate synthase: Z5564 (PBPRA0110).
(4) 1-Deoxy-D-xylulose 5-phosphate + Iminoglycine + Thiocarboxy-[sulfur-carrier protein] => 2-[(2R,5Z)-2-Carboxy-4-methylthiazol-5(2H)-ylidene]ethyl phosphate. 1-Deoxy-D-xylulose 5-phosphate + Iminoglycine + Thiocarboxy-[sulfur-carrier protein] <=> 2-[(2R,5Z)-2-Carboxy-4-methylthiazol-5(2H)-ylidene]ethyl phosphate + Sulfur-carrier protein + 2 H2O (R10247, EC 2.8.1.10). Catalysed by thiazole synthase: THIG (PBPRA0109).
(5) 2-[(2R,5Z)-2-Carboxy-4-methylthiazol-5(2H)-ylidene]ethyl phosphate => 2-(2-Carboxy-4-methylthiazol-5-yl)ethyl phosphate. Reaction R09977. No gene is listed for this step.
(6) New starting compound: Aminoimidazole ribotide => 4-Amino-2-methyl-5-(phosphooxymethyl)pyrimidine. Aminoimidazole ribotide + S-Adenosyl-L-methionine <=> 4-Amino-2-methyl-5-(phosphooxymethyl)pyrimidine + 5'-Deoxyadenosine + L-Methionine + Formate + CO (R03472, EC 4.1.99.17). Catalysed by phosphomethylpyrimidine synthase: THIC (PBPRA0106).
(7) 4-Amino-2-methyl-5-(phosphooxymethyl)pyrimidine => 4-Amino-5-hydroxymethyl-2-methylpyrimidine diphosphate. ATP + 4-Amino-2-methyl-5-(phosphooxymethyl)pyrimidine <=> ADP + 4-Amino-5-hydroxymethyl-2-methylpyrimidine diphosphate (R04509, EC 2.7.4.7). Catalysed by hydroxymethylpyrimidine/phosphomethylpyrimidine kinase: C2630 (PBPRB0688).
(8) 4-Amino-5-hydroxymethyl-2-methylpyrimidine diphosphate + 2-(2-Carboxy-4-methylthiazol-5-yl)ethyl phosphate => Thiamin monophosphate. 4-Amino-5-hydroxymethyl-2-methylpyrimidine diphosphate + 2-(2-Carboxy-4-methylthiazol-5-yl)ethyl phosphate <=> Thiamin monophosphate + Diphosphate + CO2 (R10712, EC 2.5.1.3). Catalysed by thiamine-phosphate pyrophosphorylase: VC0062 (PBPRA0107).
(9) Thiamin monophosphate => Thiamin diphosphate. ATP + Thiamin monophosphate <=> ADP + Thiamin diphosphate (R00617, EC 2.7.4.16). Catalysed by thiamine-monophosphate kinase: STY0458 (PBPRA0802).

[Pimeloyl-ACP biosynthesis, BioC-BioH pathway, malonyl-ACP => pimeloyl-ACP (module M00572, partly present)]
(1) Malonyl-[acyl-carrier protein] => Malonyl-[acp] methyl ester. S-Adenosyl-L-methionine + Malonyl-[acyl-carrier protein] <=> S-Adenosyl-L-homocysteine + Malonyl-[acp] methyl ester (R09543, EC 2.1.1.197). Catalysed by malonyl-CoA O-methyltransferase: Z0996 (PBPRA2327).
(2) Malonyl-[acp] methyl ester => 3-Ketoglutaryl-[acp] methyl ester. Malonyl-[acp] methyl ester + Malonyl-[acyl-carrier protein] <=> 3-Ketoglutaryl-[acp] methyl ester + CO2 + Acyl-carrier protein (R10115, EC 2.3.1.179, 2.3.1.41). Catalysed by 3-oxoacyl-[acyl-carrier-protein] synthase I: FABB (PBPRA2658), FABF (PBPRB0107); 3-oxoacyl-[acyl-carrier-protein] synthase II: FABF-1 (PBPRA1197), RS00767 (PBPRB0104).
(3) 3-Ketoglutaryl-[acp] methyl ester => 3-Hydroxyglutaryl-[acp] methyl ester. 3-Ketoglutaryl-[acp] methyl ester + NADPH + H+ <=> 3-Hydroxyglutaryl-[acp] methyl ester + NADP+ (R10116, EC 1.1.1.100). Catalysed by 3-oxoacyl-[acyl-carrier protein] reductase: FABG (PBPRA1195), FABG-2 (PBPRB0105), FABG2 (PBPRB1106), FABG (PBPRB1562).
(4) 3-Hydroxyglutaryl-[acp] methyl ester => Enoylglutaryl-[acp] methyl ester. 3-Hydroxyglutaryl-[acp] methyl ester <=> Enoylglutaryl-[acp] methyl ester + H2O (R10117, EC 4.2.1.59). Catalysed by 3-hydroxyacyl-[acyl-carrier-protein] dehydratase: HD1188 (PBPRA2957).
(5) Enoylglutaryl-[acp] methyl ester => Glutaryl-[acp] methyl ester. Reaction R10118. No gene is listed for this step.
(6) Glutaryl-[acp] methyl ester => 3-Ketopimeloyl-[acp] methyl ester. Glutaryl-[acp] methyl ester + Malonyl-[acyl-carrier protein] <=> 3-Ketopimeloyl-[acp] methyl ester + CO2 + Acyl-carrier protein (R10119, EC 2.3.1.179, 2.3.1.41). Catalysed by 3-oxoacyl-[acyl-carrier-protein] synthase I: FABB, FABF; 3-oxoacyl-[acyl-carrier-protein] synthase II: FABF-1, RS00767.
(7) 3-Ketopimeloyl-[acp] methyl ester => 3-Hydroxypimeloyl-[acp] methyl ester. 3-Ketopimeloyl-[acp] methyl ester + NADPH + H+ <=> 3-Hydroxypimeloyl-[acp] methyl ester + NADP+ (R10120, EC 1.1.1.100). Catalysed by 3-oxoacyl-[acyl-carrier protein] reductase: FABG, FABG-2, FABG2.
(8) 3-Hydroxypimeloyl-[acp] methyl ester => Enoylpimeloyl-[acp] methyl ester. 3-Hydroxypimeloyl-[acp] methyl ester <=> Enoylpimeloyl-[acp] methyl ester + H2O (R10121, EC 4.2.1.59). Catalysed by 3-hydroxyacyl-[acyl-carrier-protein] dehydratase: HD1188.
(9) Enoylpimeloyl-[acp] methyl ester => Pimeloyl-[acyl-carrier protein] methyl ester. Reaction R10122. No gene is listed for this step.
(10) Pimeloyl-[acyl-carrier protein] methyl ester => Pimeloyl-[acyl-carrier protein]. Pimeloyl-[acyl-carrier protein] methyl ester + H2O <=> Pimeloyl-[acyl-carrier protein] + Methanol (R09725, EC 3.1.1.85). Catalysed by pimeloyl-[acyl-carrier protein] methyl ester esterase: T3997 (PBPRA0179).

[Pantothenate biosynthesis, valine/L-aspartate => pantothenate (module M00119, partly present)]
(1) L-Valine <=> 3-Methyl-2-oxobutanoic acid. L-Valine + 2-Oxoglutarate <=> 3-Methyl-2-oxobutanoic acid + L-Glutamate (R01214, EC 2.6.1.42). Catalysed by branched-chain amino acid aminotransferase: S3914 (PBPRA3594).
(2) 3-Methyl-2-oxobutanoic acid => 2-Dehydropantoate. 5,10-Methylenetetrahydrofolate + 3-Methyl-2-oxobutanoic acid + H2O <=> Tetrahydrofolate + 2-Dehydropantoate (R01226, EC 2.1.2.11). Catalysed by 3-methyl-2-oxobutanoate hydroxymethyltransferase: PBPRA3175.
(3) 2-Dehydropantoate => (R)-Pantoate. (R)-Pantoate + NADP+ <=> 2-Dehydropantoate + NADPH + H+ (R02472, EC 1.1.1.169). Catalysed by 2-dehydropantoate 2-reductase: APBA (PBPRA0812).
(4) New starting compound: L-Aspartate => beta-Alanine. Reaction R00489. No gene is listed for this step.
(5) (R)-Pantoate + beta-Alanine => Pantothenate. ATP + (R)-Pantoate + beta-Alanine <=> AMP + Diphosphate + Pantothenate (R02473, EC 6.3.2.1). Catalysed by pantoate--beta-alanine ligase: SF0130 (PBPRA3176).

[Further reactions]
- Coproporphyrin III => Fe-coproporphyrin III. Fe-coproporphyrin III + 2 H+ <=> Coproporphyrin III + Fe2+ (R11329, EC 4.99.1.9). Catalysed by protoporphyrin/coproporphyrin ferrochelatase: PBPRA1025.
- D-Fructose 6-phosphate => D-Mannose 6-phosphate. D-Mannose 6-phosphate <=> D-Fructose 6-phosphate (R00772, EC 5.3.1.8). Catalysed by mannose-6-phosphate isomerase: YPO2263 (PBPRA2716).
- D-Glucose 1-phosphate => UDP-glucose. UTP + D-Glucose 1-phosphate <=> Diphosphate + UDP-glucose (R00289, EC 2.7.7.9). Catalysed by UTP--glucose-1-phosphate uridylyltransferase: Y2631 (PBPRA2642), SO1665 (PBPRA2674).
- UDP-glucose => UDP-glucuronate. UDP-glucose + H2O + 2 NAD+ <=> UDP-glucuronate + 2 NADH + 2 H+ (R00286, EC 1.1.1.22). Catalysed by UDPglucose 6-dehydrogenase: NE1343 (PBPRA2657), UGD (PBPRA2675).
- Thiamin monophosphate => Thiamine. Thiamin monophosphate + H2O <=> Thiamine + Orthophosphate (R02135, EC 3.1.3.1). Catalysed by alkaline phosphatase: CSAP.
- 8-Amino-7-(carboxyamino)nonanoate => Dethiobiotin. 8-Amino-7-(carboxyamino)nonanoate + ATP <=> Dethiobiotin + ADP + Orthophosphate (R12934, EC 6.3.3.3). Catalysed by dethiobiotin synthetase: BIOD.
- Chorismate => 4-Amino-4-deoxychorismate. Chorismate + L-Glutamine <=> 4-Amino-4-deoxychorismate + L-Glutamate (R01716, EC 2.6.1.85). Catalysed by para-aminobenzoate synthetase component II: PLU0393 (PBPRA0288); para-aminobenzoate synthetase component I: ECS2521 (PBPRA2410).
- 4-Amino-4-deoxychorismate => 4-Aminobenzoate. 4-Amino-4-deoxychorismate <=> 4-Aminobenzoate + Pyruvate (R05553, EC 4.1.3.38). Catalysed by 4-amino-4-deoxychorismate lyase: S1180 (PBPRA1198).
- Phylloquinone => Phylloquinol. Phylloquinone + NADH + H+ <=> Phylloquinol + NAD+ (R03816, EC 1.6.5.2). Catalysed by NAD(P)H dehydrogenase (quinone): SMA1168 (PBPRA1975); NAD(P)H dehydrogenase (quinone): RS05245 (PBPRA2904).
- Heme => Heme O. Heme + H2O + trans,trans-Farnesyl diphosphate <=> Heme O + Diphosphate (R07411, EC 2.5.1.141). Catalysed by heme o synthase: XAC3879 (PBPRA0174).
- Heme O => Heme A. Heme O + H2O + 2 Acceptor <=> Heme A + 2 Reduced acceptor (R07412, EC 1.17.99.9). Catalysed by heme a synthase: RSC0371 (PBPRA0173).
- GTP => 7,8-Dihydroneopterin 3'-triphosphate. GTP + H2O <=> 7,8-Dihydroneopterin 3'-triphosphate + Formate (R00424, EC 3.5.4.16). Catalysed by GTP cyclohydrolase IA: PBPRA2009.
- 4-Methyl-5-(2-phosphooxyethyl)thiazole + 4-Amino-5-hydroxymethyl-2-methylpyrimidine diphosphate => Thiamin monophosphate. 4-Amino-5-hydroxymethyl-2-methylpyrimidine diphosphate + 4-Methyl-5-(2-phosphooxyethyl)thiazole <=> Diphosphate + Thiamin monophosphate (R03223, EC 2.5.1.3). Catalysed by thiamine-phosphate pyrophosphorylase: VC0062.
- Menaquinone => Menaquinol. Menaquinone + H+ + NADH <=> Menaquinol + NAD+ (R02964, EC 1.6.5.2). Catalysed by NAD(P)H dehydrogenase (quinone): SMA1168; NAD(P)H dehydrogenase (quinone): RS05245.
- NAD+ => NADP+. ATP + NAD+ <=> ADP + NADP+ (R00104, EC 2.7.1.23). Catalysed by NAD+ kinase: PPNK (PBPRA0695).
- 6-Hydroxymethyl-7,8-dihydropterin diphosphate => N-[(7,8-Dihydropterin-6-yl)methyl]-4-(beta-D-ribofuranosyl)aniline 5'-phosphate. 6-Hydroxymethyl-7,8-dihydropterin diphosphate + 4-(beta-D-Ribofuranosyl)aniline 5'-phosphate <=> N-[(7,8-Dihydropterin-6-yl)methyl]-4-(beta-D-ribofuranosyl)aniline 5'-phosphate + Diphosphate (R10339, EC 2.5.1.105). Catalysed by 7,8-dihydropterin-6-yl-methyl-4-(beta-D-ribofuranosyl)aminobenzene 5'-phosphate synthase: T2851 (PBPRB0812).
- Dihydrofolate <=> Folate. Dihydrofolate + NAD+ <=> Folate + NADH + H+ (R02235, EC 1.5.1.3). Catalysed by dihydrofolate reductase: STM0087.
- Folate => Tetrahydrofolate. Tetrahydrofolate + 2 NAD+ <=> Folate + 2 NADH + 2 H+ (R00937, EC 1.5.1.3). Catalysed by dihydrofolate reductase: STM0087.
- Tetrahydrofolate <=> THF-L-glutamate. ATP + Tetrahydrofolate + L-Glutamate <=> ADP + Orthophosphate + THF-L-glutamate (R00942, EC 6.3.2.17). Catalysed by dihydrofolate synthase / folylpolyglutamate synthase: YPO2769.
- Folate => Tetrahydrofolate. Tetrahydrofolate + 2 NADP+ <=> Folate + 2 NADPH + 2 H+ (R00940, EC 1.5.1.3). Catalysed by dihydrofolate reductase: STM0087.
- Dihydrofolate <=> Folate. Dihydrofolate + NADP+ <=> Folate + NADPH + H+ (R02236, EC 1.5.1.3). Catalysed by dihydrofolate reductase: STM0087.
- UDP-glucuronate <=> UDP-D-galacturonate (R01385, EC 5.1.3.6). Catalysed by UDP-glucuronate 4-epimerase: WS0025 (PBPRA0207), WCFX (PBPRA2676).
- Thiamine => 5-(2-Hydroxyethyl)-4-methylthiazole + 4-Amino-5-hydroxymethyl-2-methylpyrimidine. Thiamine + H2O <=> 4-Amino-5-hydroxymethyl-2-methylpyrimidine + 5-(2-Hydroxyethyl)-4-methylthiazole + H+ (R02133, EC 3.5.99.2). Catalysed by thiaminase (transcriptional activator TenA): NCU07849 (PBPRB0684).
- 4-Amino-5-hydroxymethyl-2-methylpyrimidine => 4-Amino-2-methyl-5-(phosphooxymethyl)pyrimidine. ATP + 4-Amino-5-hydroxymethyl-2-methylpyrimidine <=> ADP + 4-Amino-2-methyl-5-(phosphooxymethyl)pyrimidine (R03471, EC 2.7.1.49). Catalysed by hydroxymethylpyrimidine/phosphomethylpyrimidine kinase: C2630.
- 5-(2-Hydroxyethyl)-4-methylthiazole => 4-Methyl-5-(2-phosphooxyethyl)thiazole. ATP + 5-(2-Hydroxyethyl)-4-methylthiazole <=> ADP + 4-Methyl-5-(2-phosphooxyethyl)thiazole (R04448, EC 2.7.1.50). Catalysed by hydroxyethylthiazole kinase: THIM (PBPRA2337).
- Enzyme N6-(dihydrolipoyl)lysine <=> Enzyme N6-(lipoyl)lysine. Enzyme N6-(dihydrolipoyl)lysine + NAD+ <=> Enzyme N6-(lipoyl)lysine + NADH + H+ (R07618, EC 1.8.1.4). Catalysed by dihydrolipoyl dehydrogenase: NMA1142 (PBPRA0271), STM0154 (PBPRA3194).
- Pyridoxal <=> Pyridoxal phosphate. ATP + Pyridoxal <=> ADP + Pyridoxal phosphate (R00174, EC 2.7.1.35). Catalysed by pyridoxine kinase: Z2648 (PBPRA2534).
- L-Methionine => S-Adenosyl-L-methionine. Orthophosphate + Diphosphate + S-Adenosyl-L-methionine <=> ATP + L-Methionine + H2O (R00177, EC 2.5.1.6). Catalysed by S-adenosylmethionine synthetase: PBPRA3134.
- Nicotinamide => Nicotinate. Nicotinamide + H2O <=> Nicotinate + Ammonia (R01268, EC 3.5.1.19). Catalysed by nicotinamidase/pyrazinamidase: PNCA (PBPRA3449).
- Nicotinate => Nicotinate D-ribonucleotide. Nicotinate D-ribonucleotide + Diphosphate + ADP + Orthophosphate <=> Nicotinate + 5-Phospho-alpha-D-ribose 1-diphosphate + ATP + H2O + H+ (R01724, EC 6.3.4.21). Catalysed by nicotinate phosphoribosyltransferase: S0992 (PBPRA1763).
- Cob(I)alamin => Cobamide coenzyme. ATP + Cob(I)alamin <=> Triphosphate + Cobamide coenzyme (R01492, EC 2.5.1.17). Catalysed by cob(I)alamin adenosyltransferase: SO1039.
- Pyridoxine <=> Pyridoxine phosphate. ATP + Pyridoxine <=> ADP + Pyridoxine phosphate (R01909, EC 2.7.1.35). Catalysed by pyridoxine kinase: Z2648.
- 3-(4-Hydroxyphenyl)pyruvate => Homogentisate. 3-(4-Hydroxyphenyl)pyruvate + Oxygen <=> Homogentisate + CO2 (R02521, EC 1.13.11.27). Catalysed by 4-hydroxyphenylpyruvate dioxygenase: BPP3767 (PBPRB1180).
- L-Cysteine => [Enzyme]-S-sulfanylcysteine. [Enzyme]-cysteine + L-Cysteine <=> [Enzyme]-S-sulfanylcysteine + L-Alanine (R07460, EC 2.8.1.7). Catalysed by cysteine desulfurase: PLU3283 (PBPRA0750).
- Octanoic acid => [Lipoyl-carrier protein E2]-N6-octanoyl-L-lysine. ATP + Octanoic acid + Lipoyl-carrier protein E2 <=> [Lipoyl-carrier protein E2]-N6-octanoyl-L-lysine + AMP + Diphosphate (R12429, EC 6.3.1.20). Catalysed by lipoate---protein ligase: PBPRB1373, LPLA (PBPRB1808).
- 7,8-Dihydrobiopterin => Tetrahydrobiopterin. Tetrahydrobiopterin + NADP+ <=> 7,8-Dihydrobiopterin + NADPH + H+ (R11765, EC 1.5.1.3). Catalysed by dihydrofolate reductase: STM0087.
- THF-polyglutamate <=> THF-polyglutamate. ATP + THF-polyglutamate(n) + L-Glutamate <=> ADP + Orthophosphate + THF-polyglutamate(n+1) (R04241, EC 6.3.2.17). Catalysed by dihydrofolate synthase / folylpolyglutamate synthase: YPO2769.

[Other genes on the map]
- STM3273 (PBPRA0621): putative lipid carrier protein [K24843]

[Modules complete in this genome]
- Riboflavin biosynthesis, plants and bacteria, GTP => riboflavin/FMN/FAD (M00125)
- Tetrahydrofolate biosynthesis, GTP => THF (M00126)
- Adenine ribonucleotide biosynthesis, IMP => ADP,ATP (M00049)
- De novo pyrimidine biosynthesis, glutamine (+ PRPP) => UMP (M00051)
- Pyrimidine ribonucleotide biosynthesis, UMP => UDP/UTP,CDP/CTP (M00052)
- C1-unit interconversion, prokaryotes (M00140)
- NAD biosynthesis, aspartate => quinolinate => NAD (M00115)
- Menaquinone biosynthesis, chorismate (+ polyprenyl-PP) => menaquinol (M00116)
- Ubiquinone biosynthesis, prokaryotes, chorismate (+ polyprenyl-PP) => ubiquinol (M00117)
- Glutathione biosynthesis, glutamate => glutathione (M00118)
- Coenzyme A biosynthesis, pantothenate => CoA (M00120)
- Heme biosynthesis, plants and bacteria, glutamate => heme (M00121)
- Cobalamin biosynthesis, cobyrinate a,c-diamide => cobalamin (M00122)
- Biotin biosynthesis, pimeloyl-ACP/CoA => biotin (M00123)
- Pyridoxal phosphate biosynthesis, erythrose-4P => pyridoxal-P (M00124)
- Siroheme biosynthesis, glutamyl-tRNA => siroheme (M00846)
- Lipoic acid biosynthesis, plants and bacteria, octanoyl-ACP => dihydrolipoyl-E2/H (M00881)
- Molybdenum cofactor biosynthesis, GTP => molybdenum cofactor (M00880)
- Ubiquinone biosynthesis, O2-independent, prokaryotes, chorismate (+ polyprenyl-PP) => ubiquinol (M00989)
